Lactobacillus plantarum strain DietG20.2.2_EE (Tjmoutinho/Lactobacillus): genome-scale metabolic model of Lactiplantibacillus plantarum
File 1590.615.xml in the GitHub repository Tjmoutinho/Lactobacillus.

The model has 1141 reactions, 1189 metabolites and 684 genes. Metabolites by compartment: cytosol 1087, extracellular 102.
The model file names no subsystems; reactions are grouped by the subsystem or pathway that their identifiers have in BiGG, VMH, KEGG or MetaCyc, so a group may be only a fragment of its pathway.

Subsystems (reactions, genes):
- Reactions with no subsystem: 288, 251
- Transport: 108, 114
- Exchange and demand reactions: 103, 0
- Purine metabolism: 46, 40
- Pyrimidine metabolism: 42, 43
- Glycolysis / Gluconeogenesis: 22, 43
- Arginine and proline metabolism: 21, 19
- Glycine, serine and threonine metabolism: 21, 28
- Cysteine and methionine metabolism: 18, 20
- Fatty acid biosynthesis: 18, 5
- Porphyrin and chlorophyll metabolism: 18, 5
- Galactose metabolism: 16, 20
- Phenylalanine, tyrosine and tryptophan biosynthesis: 16, 16
- Pentose phosphate pathway: 16, 23
- Histidine metabolism: 15, 16
- Amino sugar and nucleotide sugar metabolism: 15, 18
- Alanine, aspartate and glutamate metabolism: 14, 21
- Pentose and glucuronate interconversions: 13, 18
- Pantothenate and CoA biosynthesis: 11, 8
- One carbon pool by folate: 11, 7
- Folate biosynthesis: 10, 8
- Starch and sucrose metabolism: 10, 16
- Glycerophospholipid metabolism: 10, 11
- Biosynthesis of unsaturated fatty acids: 10, 1
- Terpenoid backbone biosynthesis: 9, 13
- Pyruvate metabolism: 9, 19
- Fructose and mannose metabolism: 9, 11
- Propanoate metabolism: 8, 15
- Riboflavin metabolism: 8, 7
- Thiamine metabolism: 8, 7
- Glyoxylate and dicarboxylate metabolism: 8, 7
- Nicotinate and nicotinamide metabolism: 8, 9
- Peptidoglycan biosynthesis: 7, 6
- Streptomycin biosynthesis: 7, 10
- Lysine biosynthesis: 7, 4
- Vitamin B6 metabolism: 7, 4
- Naphthalene degradation: 7, 6
- Ubiquinone and other terpenoid-quinone biosynthesis: 7, 8
- Primary bile acid biosynthesis: 6, 5
- Anthocyanin biosynthesis: 6, 1
- Glutathione metabolism: 5, 5
- Sphingolipid metabolism: 5, 4
- beta-Alanine metabolism: 4, 4
- Atrazine degradation: 4, 3
- Steroid biosynthesis: 4, 1
- Retinol metabolism: 4, 6
- Carbon fixation in photosynthetic organisms: 4, 7
- Glycerolipid metabolism: 4, 10
- Methane metabolism: 3, 5
- Phenylalanine metabolism: 3, 4
- Phosphonate and phosphinate metabolism: 3, 3
- Taurine and hypotaurine metabolism: 3, 5
- Geraniol degradation: 3, 1
- Lysine degradation: 3, 2
- Aminobenzoate degradation: 3, 2
- Valine, leucine and isoleucine degradation: 3, 1
- superpathway of chorismate metabolism: 3, 2
- Drug metabolism - cytochrome P450: 3, 5
- Tryptophan metabolism: 3, 2
- D-Glutamine and D-glutamate metabolism: 3, 3
- Limonene and pinene degradation: 2, 1
- Ascorbate and aldarate metabolism: 2, 4
- Inositol phosphate metabolism: 2, 1
- Arachidonic acid metabolism: 2, 1
- Ether lipid metabolism: 2, 1
- Polycyclic aromatic hydrocarbon degradation: 2, 1
- Chloroalkane and chloroalkene degradation: 2, 5
- Fatty Acid Degradation: 2, 5
- D-Alanine metabolism: 2, 2
- Carotenoid biosynthesis: 2, 2
- Glycosphingolipid biosynthesis - ganglio series: 2, 2
- Benzoate degradation: 2, 1
- Zeatin biosynthesis: 2, 1
- Drug metabolism - other enzymes: 2, 3
- Tyrosine metabolism: 2, 10
- Biosynthesis of siderophore group nonribosomal peptides: 1, 1
- S-adenosyl-L-methionine cycle I: 1, 1
- superpathway of purines degradation in plants: 1, 1
- homospermidine biosynthesis: 1, 1
- (aminomethyl)phosphonate degradation: 1, 1
- Tropane, piperidine and pyridine alkaloid biosynthesis: 1, 1
- 2-deoxy-D-glucose 6-phosphate degradation: 1, 1
- pyruvate fermentation to opines: 1, 1
- L-proline biosynthesis II (from arginine): 1, 4
- poly(ribitol phosphate) wall teichoic acid biosynthesis I (B. subtilis): 1, 1
- fructan biosynthesis: 1, 2
- glycerol degradation I: 1, 5
- citrate lyase activation: 1, 1
- Clavulanic acid biosynthesis: 1, 3
- Synthesis and degradation of ketone bodies: 1, 1
- Lipoic acid metabolism: 1, 2
- succinoglycan biosynthesis: 1, 3
- Flavone and flavonol biosynthesis: 1, 2
- Butanoate metabolism: 1, 1
- rubber biosynthesis: 1, 1
- Nitrogen metabolism: 1, 1
- sophoraflavanone G biosynthesis: 1, 1
- galactitol degradation: 1, 1
- glycerol degradation V: 1, 4
- heterolactic fermentation: 1, 2
- ATP biosynthesis: 1, 4
- Citrate cycle (TCA cycle): 1, 1
- Lipopolysaccharide biosynthesis: 1, 1
- superpathway of methylglyoxal degradation: 1, 2
- aerobic respiration I (cytochrome c): 1, 1
- dibenzothiophene desulfurization: 1, 3
- lactose degradation II: 1, 1
- Cyanoamino acid metabolism: 1, 1
- ophiobolin F biosynthesis: 1, 2
- Fatty acid elongation: 1, 1
- Metabolism of xenobiotics by cytochrome P450: 1, 5
- L-methionine salvage from L-homocysteine: 1, 1
- L-lysine biosynthesis V: 1, 1
- Sesquiterpenoid and triterpenoid biosynthesis: 1, 1
- Styrene degradation: 1, 1
- C5-Branched dibasic acid metabolism: 1, 1
- sedoheptulose bisphosphate bypass: 1, 3
- pentose phosphate pathway (oxidative branch) I: 1, 1
- superpathway of pentose and pentitol degradation: 1, 1
- L-leucine degradation I: 1, 0
- superpathway of ergosterol biosynthesis I: 1, 0
- L-isoleucine degradation I: 1, 0
- enterobacterial common antigen biosynthesis: 1, 0

Biomass reaction GramPositiveBiomass auto biomass: 41.2914 ATP + 0.00793966 NAD + 0.00793966 NADP + 0.00793966 CoA + 0.00793966 FAD + 0.00793966 Pyridoxal phosphate + 0.00793966 S-Adenosyl-L-methionine + 0.261005 L-Glutamate + 0.00793966 Heme + 0.00793966 Mn2+ + 0.409331 Glycine + 0.00793966 Zn2+ + 0.267561 L-Alanine + 0.0424026 GTP + 0.323695 L-Lysine + 0.148326 L-Aspartate + 0.00793966 GSH + 0.00793966 Sulfate + 0.193398 L-Arginine + 0.0261242 CTP + 0.261005 L-Glutamine + 0.216753 L-Serine + 0.00793966 TPP + 0.00793966 Cu2+ + 0.113498 L-Methionine + 0.0282247 UTP + 0.00793966 Ca2+ + 0.0544956 L-Tryptophan + 0.176189 L-Phenylalanine + 41.257 H+ + 0.11104 L-Tyrosine + 0.056954 L-Cysteine + 0.00793966 Tetrahydrofolate + 0.00793966 Cl- + 0.34746 L-Leucine + 0.0149236 dATP + 0.00793966 Putrescine + 0.0819482 L-Histidine + 0.161028 L-Proline + 0.148326 L-Asparagine + 0.00793966 Co2+ + 0.307716 L-Valine + 0.186842 L-Threonine + 0.00793966 Calomide + 0.00793966 10-Formyltetrahydrofolate + 0.00793966 K+ + 0.00793966 Riboflavin + 0.0119513 dGTP + 0.00793966 Mg + 0.00793966 Spermidine + 0.270429 L-Isoleucine + 0.00793966 5-Methyltetrahydrofolate + 0.0119513 dCTP + 0.0149236 TTP + 0.00793966 Siroheme + 0.00180606 Bactoprenyl diphosphate + 0.00793966 Fe2+ + 0.00793966 fe3 + 0.00180606 tcam + 0.00793966 ACP + 0.00793966 2-Demethylmenaquinone 8 + 0.00793966 Menaquinone 8 + 0.00858713 phosphatidylethanolamine dioctadecanoyl + 0.00858713 Phosphatidylglycerol dioctadecanoyl + 0.00793966 Ubiquinone-8 + 0.00180606 Peptidoglycan polymer (n subunits) + 0.00180606 glycerol teichoic acid (n=45), linked, unsubstituted + 0.00180606 glycerol teichoic acid (n=45), linked, D-ala substituted + 0.00180606 glycerol teichoic acid (n=45), linked, glucose substituted + 0.00858713 Diisoheptadecanoylphosphatidylethanolamine + 0.00858713 Dianteisoheptadecanoylphosphatidylethanolamine + 0.00858713 Diisoheptadecanoylphosphatidylglycerol + 0.00858713 Dianteisoheptadecanoylphosphatidylglycerol + 0.00180606 Stearoyllipoteichoic acid (n=24), linked, unsubstituted + 0.00180606 Isoheptadecanoyllipoteichoic acid (n=24), linked, unsubstituted + 0.00180606 Anteisoheptadecanoyllipoteichoic acid (n=24), linked, unsubstituted + 0.00180606 Stearoyllipoteichoic acid (n=24), linked, glucose substituted + 0.00180606 Isoheptadecanoyllipoteichoic acid (n=24), linked, glucose substituted + 0.00180606 Anteisoheptadecanoyllipoteichoic acid (n=24), linked, glucose substituted + 0.00180606 Stearoyllipoteichoic acid (n=24), linked, N-acetyl-D-glucosamine + 0.00180606 Isoheptadecanoyllipoteichoic acid (n=24), linked, N-acetyl-D-glucosamine + 0.00180606 Anteisoheptadecanoyllipoteichoic acid (n=24), linked, N-acetyl-D-glucosamine + 0.00180606 Stearoyllipoteichoic acid (n=24), linked, D-alanine substituted + 0.00180606 Isoheptadecanoyllipoteichoic acid (n=24), linked, D-alanine substituted + 0.00180606 Anteisoheptadecanoyllipoteichoic acid (n=24), linked, D-alanine substituted + 0.00858713 Stearoylcardiolipin (B. subtilis) + 0.00858713 Isoheptadecanoylcardiolipin (B. subtilis) + 0.00858713 Anteisoheptadecanoylcardiolipin (B. subtilis) + Protein biosynthesis + DNA replication + RNA transcription => 45.354 H2O + 41.257 ADP + 41.2491 Phosphate + 0.184896 PPi + 0.00793966 Dimethylbenzimidazole + 0.00793966 Cobinamide + Biomass + 0.00793966 apo-ACP + 0.00722423 Peptidoglycan polymer (n-1 subunits)